A KEGG organism pathway
Organism: Actinobacillus pleuropneumoniae AP76 (serotype 7) (Prokaryotes > Bacteria > other Gammaproteobacteria > Actinobacillus)
Projected from a reference pathway through KEGG orthologs, so not all of it need apply to this organism.

Genes:
- wecA (APP7_1616): putative undecaprenyl-phosphate alpha-N-acetylglucosaminyl 1-phosphate transferase [K02851; EC 2.7.8.33, 2.7.8.35]

This pathway is O-Antigen repeat unit biosynthesis - Actinobacillus pleuropneumoniae AP76 (serotype 7).
KEGG pathway apa00542
Class: Metabolism > Glycan biosynthesis and metabolism

O-antigen is a repetitive glycan polymer synthesized as the most variable part in the lipopolysaccharide (LPS) biosynthesis (map00541). Structural diversity of O-antigen repeat units results from genetic diversity as summarized here for completely sequenced Escherichia coli genomes, many of which are for pathogenic strains.
